Reactions with no subsystem in Citrobacter amalonaticus Y19
Subsystem of AGORA2 Citrobacter amalonaticus Y19, a genome-scale metabolic model of Citrobacter amalonaticus Y19, version 2.01. It holds 30 reactions and 26 genes.

reaction | equation | compartment | EC | gene rule | PMID
ATPS4pp: ATP synthase (four protons for one ATP), periplasmatic | ADP [cytosol] + 4 H+ [periplasm] + phosphate [cytosol] => ATP [cytosol] + H2O [cytosol] + 3 H+ [cytosol] | several | - | - | -
CYTBDpp: cytochrome oxidase bd (ubiquinol-8: 2 protons), periplasmatic | 2 H+ [cytosol] + 0.5 O2 [cytosol] + Ubiquinol-8 [cytosol] => H2O [cytosol] + 2 H+ [periplasm] + Ubiquinone-8 [cytosol] | several | - | - | -
FDH2pp: formate dehydrogenase (quinone-8: 2 protons), periplasmatic | Formate [cytosol] + 3 H+ [cytosol] + Ubiquinone-8 [cytosol] => CO2 [cytosol] + 2 H+ [periplasm] + Ubiquinol-8 [cytosol] | several | - | - | -
FDMO: FMNH2-dependent monooxygenase | Reduced FMN + Isethionic acid + O2 => FMN + glycolaldehyde + H2O + H+ + Sulfite | cytosol | 1.14.14.5 | g.240294.CDS.2735 | -
FDMO2: FMNH2-dependent monooxygenase (methanesulfonate) | Reduced FMN + methanesulfonate + O2 => formaldehyde + FMN + H2O + H+ + Sulfite | cytosol | 1.14.14.34, 1.14.14.5, 1.14.14. | g.240294.CDS.2735 | -
FDMO3: FMNH2-dependent monooxygenase (ethanesulfonate) | ethanesulfonate + Reduced FMN + O2 => Acetaldehyde + FMN + H2O + H+ + Sulfite | cytosol | - | g.240294.CDS.2735 | -
FDMO4: FMNH2-dependent monooxygenase (butanesulfonate) | butanesulfonate + Reduced FMN + O2 => Butanal + FMN + H2O + H+ + Sulfite | cytosol | 1.14.14.5 | g.240294.CDS.2735 | -
FDMO5: FMN-dependent monooxygenase (hexanesulfonate) | Reduced FMN + hexanesulfonate + O2 => FMN + H2O + H+ + hexanal + Sulfite | cytosol | - | g.240294.CDS.2735 | -
FDMO6: FMNH2-dependent monooxygenase (sulfoacetate) | Reduced FMN + O2 + sulfoacetate => FMN + glyoxylate + H2O + H+ + Sulfite | cytosol | - | g.240294.CDS.2735 | -
FE2DH: Fe2 NAD oxidoreductase | 2 Fe2+ + H+ + NAD+ <=> 2 Fe3+ + NADH | cytosol | - | g.240294.CDS.4913 | -
biomass372 | 0.0030965 10-Formyltetrahydrofolate + 0.0030965 2-Demethylmenaquinone 8 + 0.0030965 5-Methyltetrahydrofolate + 0.0030965 acyl carrier protein + 0.025011 Peptidoglycan polymer (n subunits) + 0.0030965 Adenosylcobalamin + 0.42793 L-alanine + 0.0030965 S-Adenosyl-L-methionine + 0.2467 L-arginine + 0.20083 L-asparagine + 0.20083 L-aspartate + 40.1102 ATP + 0.0030965 calcium(2+) + 0.0030965 Chloride + 0.010648 cardiolipin (tetraoctadecanoyl, n-C18:0) + 0.010648 cardiolipin (14-methyl-hexadecanoyl, anteiso-C17) + 0.010648 cardiolipin (15-methyl-hexadecanoyl, iso-C17) + 0.0030965 CoA + 0.0030965 Co2+ + 0.025011 core oligosaccharide lipid A + 0.084104 CTP + 0.0030965 Cu2+ + 0.076146 L-cysteine + 0.015022 dATP + 0.017018 dCTP + 0.017018 dGTP + DNA replication + 0.02504 dTDP-L-rhamnose + 0.015022 dTTP + 0.0030965 FAD + 0.0030965 Fe2+ + 0.0030965 Fe3+ + 0.21909 L-glutamine + 0.21909 L-glutamate + 0.50987 Glycine + 0.0030965 Reduced glutathione + 0.13541 GTP + 35.5403 H2O + 0.079264 L-histidine + 0.2418 L-isoleucine + 0.0030965 potassium + 0.02504 KDO(2)-lipid IV(A) with laurate + 0.37539 L-leucine + 0.28544 L-lysine + 0.1278 L-methionine + 0.0030965 magnesium + 0.0030965 Mn2+ + 0.0030965 Menaquinone 8 + 0.0030965 NAD+ + 0.0030965 NADP+ + 0.010648 phosphatidylethanolamine (dioctadecanoyl, n-C18:0) + 0.010648 Phosphatidylethanolamine (14-methyl-hexadecanoyl, anteiso-C17) + 0.010648 Phosphatidylethanolamine (15-methyl-hexadecanoyl, iso-C17) + 0.010648 Phosphatidylglycerol (dioctadecanoyl, n-C18:0) + 0.010648 Phosphatidylglycerol (14-methyl-hexadecanoyl, anteiso-C17) + 0.010648 Phosphatidylglycerol (15-methyl-hexadecanoyl, iso-C17) + 0.15452 L-phenylalanine + 0.0030965 Protoheme + 0.18435 L-proline + Protein biosynthesis + 0.0030965 Putrescine + 0.0030965 Pyridoxal 5-phosphate + 0.0030965 Ubiquinone-8 + 0.0030965 Riboflavin + RNA transcription + 0.17946 L-serine + 0.0030965 Siroheme + 0.0030965 sulfate + 0.0030965 Spermidine + 0.0030965 5,6,7,8-Tetrahydrofolate + 0.0030965 Thiamine diphosphate + 0.21107 L-threonine + 0.047202 L-tryptophan + 0.12068 L-tyrosine + 0.025011 Undecaprenyl diphosphate + 0.090832 UTP + 0.35223 L-valine + 0.0030965 Zinc => 0.025011 Peptidoglycan polymer (n-1 subunits) + 40 ADP + 0.0030965 apoprotein + Produced biomass + 0.0030965 Cobinamide + 0.0030965 5,6-Dimethylbenzimidazole + 40 H+ + 39.9969 phosphate + 0.4846 Diphosphate | cytosol | - | - | -
FLVRx: flavin reductase (NAD) | H+ + NADH + Riboflavin => NAD+ + Reduced riboflavin | cytosol | 1.5.1.36, 1.5.1.41 | g.240294.CDS.1792 | -
FRDO: frdo | Reduced ferredoxin + NADP+ => Oxidized ferredoxin + H+ + NADPH | cytosol | 1.18.1.2 | g.240294.CDS.1824 | -
HYD1pp: hydrogenase (ubiquinone-8: 2 protons), periplasmatic | Hydrogen [cytosol] + 2 H+ [cytosol] + Ubiquinone-8 [cytosol] => 2 H+ [periplasm] + Ubiquinol-8 [cytosol] | several | - | - | -
NADH5: NADH dehydrogenase (ubiquinone-8 ) | H+ + NADH + Ubiquinone-8 => NAD+ + Ubiquinol-8 | cytosol | 1.6.5.3 | g.240294.CDS.3599 | -
NADH6pp: NADH dehydrogenase (ubiquinone-8 & 3.5 protons), periplasmatic | 4.5 H+ [cytosol] + NADH [cytosol] + Ubiquinone-8 [cytosol] => 3.5 H+ [periplasm] + NAD+ [cytosol] + Ubiquinol-8 [cytosol] | several | - | - | -
NO3R1pp: Nitrate reductase (Ubiquinol-8), periplasmatic | 2 H+ [cytosol] + Nitrate [cytosol] + Ubiquinol-8 [cytosol] => H2O [cytosol] + 2 H+ [periplasm] + Nitrite [cytosol] + Ubiquinone-8 [cytosol] | several | - | - | -
NTRIR2x: nitrite Reductase (NADH) | 5 H+ + 3 NADH + Nitrite => 2 H2O + 3 NAD+ + Ammonium | cytosol | 1.7.1.15 | g.240294.CDS.641 and g.240294.CDS.743 and unknown gene | -
NTRIR2y: Nitrite reductase (NADP) | 5 H+ + 3 NADPH + Nitrite => 2 H2O + 3 NADP+ + Ammonium | cytosol | 1.7.1.4 | g.240294.CDS.641 or g.240294.CDS.743 | -
NTRIR5: Cytochrome c nitrite reductase | 6 Ferricytochrome c + 2 H2O + Ammonium <=> 6 Ferrocytochrome C + 8 H+ + Nitrite | cytosol | 1.7.2.2 | g.240294.CDS.400 | -
CYTBD2pp: cytochrome oxidase bd (menaquinol-8: 2 protons), periplasmatic | 2 H+ [cytosol] + Menaquinol 8 [cytosol] + 0.5 O2 [cytosol] => H2O [cytosol] + 2 H+ [periplasm] + Menaquinone 8 [cytosol] | several | - | - | -
HYD2pp: Hydrogenase (menaquinone8: 2 protons), periplasmatic | Hydrogen [cytosol] + 2 H+ [cytosol] + Menaquinone 8 [cytosol] => 2 H+ [periplasm] + Menaquinol 8 [cytosol] | several | - | - | -
DMSOR1: Dimethyl sulfoxide reductase (Menaquinol 8) | Dimethyl sulfoxide + Menaquinol 8 => Dimethyl sulfide + H2O + Menaquinone 8 | cytosol | 1.8.5.3 | (g.240294.CDS.3962 or g.240294.CDS.4835 or g.240294.CDS.2280 or g.240294.CDS.1032 or g.240294.CDS.566) and (g.240294.CDS.1183 or g.240294.CDS.4049 or g.240294.CDS.499 or g.240294.CDS.2956 or g.240294.CDS.3822) and (g.240294.CDS.4187 or g.240294.CDS.2417 or g.240294.CDS.667 or g.240294.CDS.1420 or g.240294.CDS.3571 or g.240294.CDS.4580) | -
NADH10: NADH dehydrogenase (menaquinone-8 & 0 protons) | H+ + Menaquinone 8 + NADH => Menaquinol 8 + NAD+ | cytosol | 1.6.5.3 | g.240294.CDS.3599 | -
NO3R2pp: Nitrate reductase (Menaquinol-8), periplasmatic | 2 H+ [cytosol] + Menaquinol 8 [cytosol] + Nitrate [cytosol] => H2O [cytosol] + 2 H+ [periplasm] + Menaquinone 8 [cytosol] + Nitrite [cytosol] | several | - | - | -
TMAOR1: Trimethylamine N-oxide reductase (menaquinol 8) | H+ + Menaquinol 8 + Trimethylamine N-oxide => H2O + Menaquinone 8 + trimethylamine | cytosol | 1.6.6.9 | (g.240294.CDS.4580 or g.240294.CDS.3571 or g.240294.CDS.4187 or g.240294.CDS.1420 or g.240294.CDS.667 or g.240294.CDS.2417) and (g.240294.CDS.4049 or g.240294.CDS.1183 or g.240294.CDS.499 or g.240294.CDS.3822 or g.240294.CDS.2956) and (g.240294.CDS.2280 or g.240294.CDS.1032 or g.240294.CDS.566 or g.240294.CDS.3962 or g.240294.CDS.4835) | -
DMSOR2: Dimethyl sulfoxide reductase (Demethylmenaquinol 8) | 2-Demethylmenaquinol 8 + Dimethyl sulfoxide => 2-Demethylmenaquinone 8 + Dimethyl sulfide + H2O | cytosol | 1.8.5.3 | (g.240294.CDS.4187 or g.240294.CDS.1420 or g.240294.CDS.667 or g.240294.CDS.2417 or g.240294.CDS.4580 or g.240294.CDS.3571) and (g.240294.CDS.1183 or g.240294.CDS.4049 or g.240294.CDS.3822 or g.240294.CDS.2956 or g.240294.CDS.499) and (g.240294.CDS.566 or g.240294.CDS.1032 or g.240294.CDS.2280 or g.240294.CDS.4835 or g.240294.CDS.3962) | -
HYD3: Hydrogenase (Demethylmenaquinone-8: 2 protons) | 2-Demethylmenaquinone 8 + Hydrogen => 2-Demethylmenaquinol 8 | cytosol | 1.12.99.6 | g.240294.CDS.2366 and g.240294.CDS.2624 | -
TMAOR2: Trimethylamine N-oxide reductase (demethylmenaquinol 8) | 2-Demethylmenaquinol 8 + H+ + Trimethylamine N-oxide => 2-Demethylmenaquinone 8 + H2O + trimethylamine | cytosol | 1.6.6.9 | (g.240294.CDS.1183 or g.240294.CDS.4049 or g.240294.CDS.3822 or g.240294.CDS.2956 or g.240294.CDS.499) and (g.240294.CDS.3962 or g.240294.CDS.4835 or g.240294.CDS.566 or g.240294.CDS.1032 or g.240294.CDS.2280) and (g.240294.CDS.3571 or g.240294.CDS.4580 or g.240294.CDS.4187 or g.240294.CDS.2417 or g.240294.CDS.1420 or g.240294.CDS.667) | -
NADH9: NADH dehydrogenase (demethylmenaquinone-8 & 0 protons) | 2-Demethylmenaquinone 8 + H+ + NADH => 2-Demethylmenaquinol 8 + NAD+ | cytosol | 1.6.5.3 | g.240294.CDS.3599 | -